KBase model GCF_001028645.1: Inorganic Ion Transport and Metabolism
Organism: Staphylococcus capitis subsp. capitis
7 reactions and 14 genes.
The model file names no subsystems; reactions are grouped by the subsystem or pathway that their identifiers have in BiGG, VMH, KEGG or MetaCyc, so a group may be only a fragment of its pathway.

1. nitrite transport in via proton symport, reversible (rxn05625_c0)
   H+ [extracellular space] + Nitrite [extracellular space] <=> H+ [cytosol] + Nitrite [cytosol]
   Genes: ayp1020_RS07815 or ayp1020_RS07745

2. Cadmium-translocating P-type ATPase (rxn05516_c0), EC 3.6.3.3, 3.6.3.46, 3.A.3.-.-
   H2O [cytosol] + ATP [cytosol] + Cd2+ [cytosol] => ADP [cytosol] + Phosphate [cytosol] + H+ [cytosol] + Cd2+ [extracellular space]
   Genes: ayp1020_RS09780 and ayp1020_RS08465

3. phosphate-transporting ATPase (rxn05145_c0), EC 3.6.3.27, 3.A.1.7.-, 7.3.2.1
   H2O [cytosol] + ATP [cytosol] + Phosphate [extracellular space] <=> ADP [cytosol] + 2 Phosphate [cytosol] + H+ [cytosol]
   Genes: ayp1020_RS03390 and ayp1020_RS03405 and ayp1020_RS03395 and ayp1020_RS03400

4. zinc transport via ABC system (rxn05150_c0), EC 3.A.1.15.-, 7.2.2.s
   H2O [cytosol] + ATP [cytosol] + Zn2+ [extracellular space] => ADP [cytosol] + Phosphate [cytosol] + Zn2+ [cytosol] + H+ [cytosol]
   Genes: ayp1020_RS04180 and ayp1020_RS08215 and ayp1020_RS04175

5. K(+)-importing ATPase (rxn10168_c0), EC 3.6.3.10, 3.6.3.12, 7.2.2.d
   H2O [cytosol] + ATP [cytosol] + K+ [extracellular space] => ADP [cytosol] + Phosphate [cytosol] + H+ [cytosol] + K+ [cytosol]
   Genes: ayp1020_RS09645 or ayp1020_RS09650 or ayp1020_RS09640

6. ATP phosphohydrolase (ferric-ion-transporting) (rxn05195_c0), EC 3.6.3.30, 7.2.2.e
   H2O [cytosol] + ATP [cytosol] + fe3 [extracellular space] => ADP [cytosol] + Phosphate [cytosol] + H+ [cytosol] + fe3 [cytosol]

7. Mercury (Hg+2) ABC transporter (rxn10343_c0)
   H2O [cytosol] + ATP [cytosol] + Hg2+ [cytosol] => ADP [cytosol] + Phosphate [cytosol] + H+ [cytosol] + Hg2+ [extracellular space]
   Genes: ayp1020_RS09780 and ayp1020_RS08465

Genes: ayp1020_RS07815, ayp1020_RS07745, ayp1020_RS09780, ayp1020_RS08465, ayp1020_RS03390, ayp1020_RS03405, ayp1020_RS03395, ayp1020_RS03400, ayp1020_RS04180, ayp1020_RS08215, ayp1020_RS04175, ayp1020_RS09645, ayp1020_RS09650, ayp1020_RS09640